One subsystem of Clostridium_perfringens_ATCC_13124_SEED_model (Waschina/gapseqEval), a genome-scale metabolic model of Clostridium perfringens ATCC 13124: 3 reactions and 1 gene.
The model file names no subsystems; reactions are grouped by the subsystem or pathway that their identifiers have in BiGG, VMH, KEGG or MetaCyc, so a group may be only a fragment of its pathway.

1. L-Isoleucine:2-oxoglutarate aminotransferase, EC 2.6.1.42
   2-Oxoglutarate + L-Isoleucine ⇌ L-Glutamate + 3MOP  (cytosol_0)
   Genes: fig|195103.10.peg.1715

2. L-Valine:2-oxoglutarate aminotransferase, EC 2.6.1.42, 2.6.1.6
   2-Oxoglutarate + L-Valine ⇌ L-Glutamate + 3-Methyl-2-oxobutanoate  (cytosol_0)
   Genes: fig|195103.10.peg.1715

3. L-Leucine:2-oxoglutarate aminotransferase, EC 2.6.1.42, 2.6.1.6, 2.6.1.67
   2-Oxoglutarate + L-Leucine ⇌ L-Glutamate + 4MOP  (cytosol_0)
   Genes: fig|195103.10.peg.1715

Subsystem: Valine, leucine and isoleucine degradation